Nostoc-punctiforme (paromita98/RECONSTRUCTION-OF-GENOME-SCALE-METABOLIC-MODEL): L-valine degradation II
Organism: Nostoc punctiforme
21 reactions and 3 genes.

1. Ethanol:NAD+ oxidoreductase, EC 1.1.1.1
   NAD + Ethanol <=> H+ + NADH + Acetaldehyde  (cytosol)
   Genes: NC_010628_1_7714506_7713340

2. Glycerol:NAD+ oxidoreductase, EC 1.1.1.1
   NAD + Glycerol <=> H+ + NADH + D-Glyceraldehyde  (cytosol)
   Genes: NC_010628_1_2990710_2989949 or NC_010628_1_7714506_7713340

3. L-Leucine:2-oxoglutarate aminotransferase, EC 2.6.1.42
   2-Oxoglutarate + L-Leucine <=> L-Glutamate + 4MOP  (cytosol)

4. L-Valine:2-oxoglutarate aminotransferase, EC 2.6.1.42
   2-Oxoglutarate + L-Valine <=> L-Glutamate + 3-Methyl-2-oxobutanoate  (cytosol)

5. L-Isoleucine:2-oxoglutarate aminotransferase, EC 2.6.1.42
   2-Oxoglutarate + L-Isoleucine <=> L-Glutamate + 3MOP  (cytosol)

6. (3S)-3-Methyl-2-oxopentanoate carboxy-lyase, EC 4.1.1.72
   H+ + 3MOP => CO2 + 2-Methylbutanal  (cytosol)
   Genes: NC_010628_1_2590897_2592552

7. Retinol:NAD+ oxidoreductase, EC 1.1.1.1
   NAD + Retinol <=> H+ + NADH + Retinal  (cytosol)
   Genes: NC_010628_1_7714506_7713340

8. Propane-1,3-diol:NAD+ 1-oxidoreductase, EC 1.1.1.1
   H+ + NADH + Propanal <=> NAD + Optal  (cytosol)
   Genes: NC_010628_1_7714506_7713340

9. Phenylethylalcohol:NAD+ oxidoreductase, EC 1.1.1.1
   NAD + 2-phenylethanol <=> H+ + NADH + alpha-Tolualdehyde  (cytosol)
   Genes: NC_010628_1_7714506_7713340

10. 4-Hydroxyphenylethanol:NAD+ oxidoreductase, EC 1.1.1.1
   NAD + Tyrosol <=> H+ + NADH + 4-Hydroxyphenylacetaldehyde  (cytosol)
   Genes: NC_010628_1_7714506_7713340

11. rxn03282, EC 1.1.1.1
   NAD + 5beta-Cholestane-3alpha,7alpha,26-triol <=> H+ + NADH + 3alpha,7alpha-Dihydroxy-5beta-cholestan-26-al  (cytosol)
   Genes: NC_010628_1_7714506_7713340

12. 3,4-Dihydroxyphenylethyleneglycol:NAD+ oxidoreductase, EC 1.1.1.1
   NAD + 3,4-Dihydroxyphenylethyleneglycol <=> H+ + NADH + 3,4-Dihydroxymandelaldehyde  (cytosol)
   Genes: NC_010628_1_7714506_7713340

13. 3-Methylbutanol:NAD(P) oxidoreductase, EC 1.1.1.1
   NAD + Isoamyl alcohol <=> H+ + NADH + 3-Methylbutanal  (cytosol)
   Genes: NC_010628_1_7714506_7713340

14. 1-hydroxymethylnaphthalene:NAD+ oxidoreductase, EC 1.1.1.1
   NAD + 1-Naphthalenemethanol <=> H+ + NADH + 1-Naphthaldehyde  (cytosol)
   Genes: NC_010628_1_7714506_7713340

15. (2-naphthyl)methanol:NAD+ oxidoreductase, EC 1.1.1.1
   NAD + (2-Naphthyl)methanol <=> H+ + NADH + 2-Naphthaldehyde  (cytosol)
   Genes: NC_010628_1_7714506_7713340

16. Trichloroethanol:NAD+ oxidoreductase, EC 1.1.1.1
   H+ + NADH + Chloral hydrate => H2O + NAD + Trichloroethanol  (cytosol)
   Genes: NC_010628_1_7714506_7713340

17. alcophosphamide:NAD+ oxidoreductase, EC 1.1.1.1
   H+ + NADH + Aldophosphamide <=> NAD + Alcophosphamide  (cytosol)
   Genes: NC_010628_1_7714506_7713340

18. 2-phenyl-1,3-propanediol monocarbamate:NAD+ oxidoreductase, EC 1.1.1.1
   NAD + 2-Phenyl-1,3-propanediol monocarbamate <=> H+ + NADH + 3-Carbamoyl-2-phenylpropionaldehyde  (cytosol)
   Genes: NC_010628_1_7714506_7713340

19. 4-hydroxy-5-phenyltetrahydro-1,3-oxazin-2-one:NAD+ oxidoreductase, EC 1.1.1.1
   NAD + 4-Hydroxy-5-phenyltetrahydro-1,3-oxazin-2-one <=> H+ + NADH + 5-Phenyl-1,3-oxazinane-2,4-dione  (cytosol)
   Genes: NC_010628_1_7714506_7713340

20. trans-3-Chloro-2-propene-1-ol:NAD+ oxidoreductase, EC 1.1.1.1
   NAD + trans-3-Chloro-2-propene-1-ol <=> H+ + NADH + 3-Chloroallyl aldehyde  (cytosol)
   Genes: NC_010628_1_7714506_7713340

21. cis-3-Chloro-2-propene-1-ol:NAD+ oxidoreductase, EC 1.1.1.1
   NAD + cis-3-Chloro-2-propene-1-ol <=> H+ + NADH + cis-3-Chloroallyl aldehyde  (cytosol)
   Genes: NC_010628_1_7714506_7713340

Genes: NC_010628_1_7714506_7713340, NC_010628_1_2990710_2989949, NC_010628_1_2590897_2592552